One subsystem of AGORA2 Helicobacter pylori Rif1, a genome-scale metabolic model of Helicobacter pylori Rif1, version 2.01: 121 reactions and 103 genes.
Reactions are grouped by the subsystem they have in other AGORA2 strains.

1. Demand for ATP, Cytosolic
   ATP + H2O => ADP + H+ + phosphate  (cytoplasm)
   MetaNetX MNXR892

2. DNA replication
   => DNA replication  (cytoplasm)
   Genes: unknown genes and C695_RS02590 and (WP_001153763.1 or C695_RS03580) and unknown genes and (C695_RS00610 or C695_RS02270 or WP_000655392.1) and C695_RS03655 and unknown gene and (WP_000380647.1 or C695_RS07875) and (C695_RS06425 or WP_000482414.1) and unknown genes and (WP_001182024.1 or C695_RS02595) and C695_RS07530 and C695_RS03170 and C695_RS01985 and unknown gene and (C695_RS00080 or WP_000601638.1)

3. Protein biosynthesis
   => Protein biosynthesis  (cytoplasm)
   Genes: C695_RS06730 and C695_RS02650 and C695_RS02060 and C695_RS06420 and (WP_001223483.1 or C695_RS05855) and C695_RS06715 and C695_RS01520 and C695_RS06720 and C695_RS00940 and C695_RS06745 and C695_RS06685 and unknown gene and C695_RS06785 and C695_RS06775 and C695_RS06160 and C695_RS01630 and C695_RS03180 and C695_RS06795 and C695_RS06760 and C695_RS02155 and C695_RS06465 and C695_RS00655 and C695_RS08000 and C695_RS02065 and C695_RS06660 and C695_RS05930 and C695_RS06725 and C695_RS06165 and C695_RS04990 and C695_RS00445 and C695_RS06750 and C695_RS02465 and C695_RS06770 and C695_RS06680 and C695_RS06780 and C695_RS07330 and C695_RS05345 and C695_RS02905 and C695_RS00645 and C695_RS06735 and C695_RS06740 and C695_RS04225 and C695_RS06755 and C695_RS06115 and C695_RS07965 and C695_RS03940 and C695_RS06790 and C695_RS04975 and C695_RS07460 and C695_RS04500 and (C695_RS03705 or WP_000636902.1) and C695_RS06675 and C695_RS00440 and C695_RS06195 and C695_RS06170 and C695_RS05900 and C695_RS00405 and C695_RS05920 and C695_RS06765 and unknown gene and C695_RS02855 and unknown gene and C695_RS06710 and C695_RS03385 and C695_RS06400 and C695_RS06670 and C695_RS06430 and C695_RS04915 and C695_RS06800 and C695_RS06140 and C695_RS07630 and C695_RS00660 and C695_RS02545 and C695_RS01030 and C695_RS06705 and C695_RS06145 and C695_RS01515

4. RNA transcription
   => RNA transcription  (cytoplasm)
   Genes: unknown genes and (WP_001112484.1 or C695_RS07465) and C695_RS05905 and unknown gene and C695_RS07800 and unknown genes and C695_RS06665 and unknown gene and C695_RS03405 and C695_RS03295 and (C695_RS00465 or WP_000725929.1)

Boundary reactions, cytoplasm, leaves the system: 4-Hydroxy-benzyl alcohol; 5-deoxyribose; 5-Methylthio-D-ribose; S-Adenosyl-4-methylthio-2-oxobutanoate; Sodium; Biotin; 5-Deoxyadenosine; L-homocysteine.

Boundary reactions, cytoplasm, both ways: 4,5-dihydroxy-2,3-pentanedione; Produced biomass; Sulfur.

Boundary reactions, extracellular, both ways: chenodeoxycholate; Acetoacetate; Adenine; Adenosylcobalamin; 2-Oxoglutarate; L-alanine; L-alanyl-L-aspartate; L-alanyl-L-glutamine; L-alanyl-L-glutamate; L-alanylglycine; L-alanyl-L-histidine; L-alanyl-L-leucine; L-alanyl-L-threonine; D-Arabinose; L-arginine; L-asparagine; L-aspartate; Biotin; Butyrate; benzoate; Benzamide; calcium(2+); Cadmium; L-cysteinylglycine; Cholate; Chloride; Carbon dioxide; Co2+; Cu2+; L-cysteine; deoxycholic acid; laurate; glycochenodeoxycholate; Fe2+; Fe3+; Folate; Fumarate; D-Galactose; glycocholate; D-glucose; D-gluconate; L-glutamine; L-glutamate; Glycine; Glycyl-L-asparagine; Glycyl-L-aspartate; Gly-Cys; Glycyl-L-glutamine; Glycyl-L-glutamate; Glycylleucine; Glycyl-L-methionine; Glycylphenylalanine; Glycylproline; Glycyl-L-tyrosine; proton; Water; Hydrogen sulfide; Hg2+; L-histidine; Hypoxanthine; L-isoleucine; potassium; L-lactate; L-leucine; L-lysine; L-malate; D-Methionine; L-methionine; L-methionyl-L-alanine; L-methionine-R-sulfoxide; L-Methionine Sulfoxide; magnesium; Mn2+; Menaquinone 8; Sodium; Nicotinamide; Ammonium; nickel; Nitrite; O2; Lead; L-phenylalanine; Protoheme; hydrogenphosphate; Pimelate; (R)-Pantothenate; Diphosphate; L-proline; Putrescine; Pyridoxine; Pyruvate; Riboflavin; L-serine; sulfate; Spermidine; Succinate; Taurine; taurocholate; taurochenodeoxycholate; Taurodeoxycholic acid; Thiamin; Thymidine; tetradecanoate (n-C14:0); Urea; L-valine; Zinc.

Subsystem: Exchange/demand reaction